One subsystem of R_gnavus (DriesClose/Validation-PaRMMoSaHN), a genome-scale metabolic model of an organism or community that the file does not name: 9 reactions and 8 genes.

1. hydrogen-carbonate:L-glutamine amido-ligase (ADP-forming, carbamate-phosphorylating), EC 6.3.5.5, 2.7.2.9
   H2O + 2 ATP + L-Glutamine + H2CO3 → Phosphate + 2 H+ + 2 ADP + L-Glutamate + Carbamoylphosphate  (cytosol)
   Genes: BPNJPA_10590 and BPNJPA_10595

2. Acetyl-CoA:L-glutamate N-acetyltransferase, EC 2.3.1.1
   L-Glutamate + Acetyl-CoA → H+ + CoA + N-Acetyl-L-glutamate  (cytosol)
   Genes: BPNJPA_09915

3. ATP:N-acetyl-L-glutamate 5-phosphotransferase, EC 2.7.2.8
   ATP + N-Acetyl-L-glutamate ⇌ ADP + n-acetylglutamyl-phosphate  (cytosol)
   Genes: BPNJPA_09910

4. N-acetyl-L-glutamate-5-semialdehyde:NADP+ 5-oxidoreductase (phosphrylating), EC 1.2.1.38
   Phosphate + NADP + 2-Acetamido-5-oxopentanoate ⇌ H+ + NADPH + n-acetylglutamyl-phosphate  (cytosol)
   Genes: BPNJPA_09925

5. N2-Acetyl-L-ornithine:L-glutamate N-acetyltransferase, EC 2.3.1.35
   L-Glutamate + N-Acetylornithine → N-Acetyl-L-glutamate + Ornithine  (cytosol)
   Genes: BPNJPA_09915

6. Carbamoyl-phosphate:L-ornithine carbamoyltransferase, EC 2.1.3.3
   Carbamoylphosphate + Ornithine → Phosphate + H+ + Citrulline  (cytosol)
   Genes: BPNJPA_14180

7. L-Citrulline:L-aspartate ligase (AMP-forming), EC 6.3.4.5
   ATP + L-Aspartate + Citrulline → PPi + 2 H+ + AMP + L-Argininosuccinate  (cytosol)
   Genes: BPNJPA_09945

8. 2-(Nomega-L-arginino)succinate arginine-lyase (fumarate-forming), EC 4.3.2.1
   L-Argininosuccinate ⇌ L-Arginine + Fumarate  (cytosol)
   Genes: BPNJPA_05030

9. rxn07456, EC 6.3.5.5, 2.7.2.9
   NH3 + 2 ATP + H2CO3 → Phosphate + 2 H+ + 2 ADP + Carbamoylphosphate  (cytosol)
   Genes: BPNJPA_10590 and BPNJPA_10595

Subsystem: L-arginine biosynthesis II (acetyl cycle)